One subsystem of SRR22360836_bin.2 (ParkinsonLab/Chicken_microbiome), a genome-scale metabolic model of an organism or community that the file does not name: 17 reactions and 3 genes.

- ATP + D-fructose-6-phosphate => H+ + ADP + D-fructose-1,6-bisphosphate in the cytosol. ATP:D-fructose-6-phosphate 1-phosphotransferase (EC 2.7.1.11), encoded by k141_1997_4180_3047.
- D-fructose-6-phosphate + CTP => H+ + D-fructose-1,6-bisphosphate + CDP in the cytosol. CTP:D-fructose-6-phosphate 1-phosphotransferase (EC 2.7.1.11), encoded by k141_1997_4180_3047.
- UTP + D-fructose-6-phosphate => H+ + UDP + D-fructose-1,6-bisphosphate in the cytosol. UTP:D-fructose-6-phosphate 1-phosphotransferase (EC 2.7.1.11), encoded by k141_1997_4180_3047.
- D-fructose-6-phosphate + ITP => H+ + D-fructose-1,6-bisphosphate + IDP in the cytosol. ITP:D-fructose-6-phosphate 1-phosphotransferase (EC 2.7.1.11), encoded by k141_1997_4180_3047.
- H+ + NADH + Glycerone-phosphate => NAD + Glycerol-3-phosphate in the cytosol. sn-Glycerol-3-phosphate:NAD+ 2-oxidoreductase (EC 1.1.1.94), encoded by k141_53271_15727_16689.
- ATP + Sedoheptulose7-phosphate => H+ + ADP + Sedoheptulose 1,7-bisphosphate in the cytosol. ATP:Sedoheptulose 7-phosphate 1-phosphotransferase (EC 2.7.1.11), encoded by k141_1997_4180_3047.
- CTP + Sedoheptulose7-phosphate => H+ + CDP + Sedoheptulose 1,7-bisphosphate in the cytosol. CTP:Sedoheptulose 7-phosphate 1-phosphotransferase (EC 2.7.1.11), encoded by k141_1997_4180_3047.
- UTP + Sedoheptulose7-phosphate => H+ + UDP + Sedoheptulose 1,7-bisphosphate in the cytosol. UTP:Sedoheptulose 7-phosphate 1-phosphotransferase (EC 2.7.1.11), encoded by k141_1997_4180_3047.
- ITP + Sedoheptulose7-phosphate => H+ + IDP + Sedoheptulose 1,7-bisphosphate in the cytosol. ITP:Sedoheptulose 7-phosphate 1-phosphotransferase (EC 2.7.1.11), encoded by k141_1997_4180_3047.
- ATP + D-Tagatose 6-phosphate => H+ + ADP + D-Tagatose 1,6-biphosphate in the cytosol. ATP:D-tagatose-6-phosphate 1-phosphotransferase (EC 2.7.1.11), encoded by k141_1997_4180_3047 or k141_7070_13330_14244.
- CTP + D-Tagatose 6-phosphate => H+ + CDP + D-Tagatose 1,6-biphosphate in the cytosol. CTP:D-Tagatose 6-phosphate 1-phosphotransferase (EC 2.7.1.11), encoded by k141_1997_4180_3047.
- UTP + D-Tagatose 6-phosphate => H+ + UDP + D-Tagatose 1,6-biphosphate in the cytosol. UTP:D-Tagatose 6-phosphate 1-phosphotransferase (EC 2.7.1.11), encoded by k141_1997_4180_3047.
- ITP + D-Tagatose 6-phosphate => H+ + IDP + D-Tagatose 1,6-biphosphate in the cytosol. ITP:D-Tagatose 6-phosphate 1-phosphotransferase (EC 2.7.1.11), encoded by k141_1997_4180_3047.
- CTP + 6-O-phosphonato-beta-D-fructofuranose => H+ + CDP + 1,6-di-O-phosphonato-beta-D-fructofuranose in the cytosol. CTP:D-fructose-6-phosphate 1-phosphotransferase (EC 2.7.1.11), encoded by k141_1997_4180_3047.
- UTP + 6-O-phosphonato-beta-D-fructofuranose => H+ + UDP + 1,6-di-O-phosphonato-beta-D-fructofuranose in the cytosol. UTP:D-fructose-6-phosphate 1-phosphotransferase (EC 2.7.1.11), encoded by k141_1997_4180_3047.
- ITP + 6-O-phosphonato-beta-D-fructofuranose => H+ + IDP + 1,6-di-O-phosphonato-beta-D-fructofuranose in the cytosol. ITP:D-fructose-6-phosphate 1-phosphotransferase (EC 2.7.1.11), encoded by k141_1997_4180_3047.
- ATP + 6-O-phosphonato-beta-D-fructofuranose => H+ + ADP + 1,6-di-O-phosphonato-beta-D-fructofuranose in the cytosol. ATP:D-fructose-6-phosphate 1-phosphotransferase (EC 2.7.1.11), encoded by k141_1997_4180_3047.

Subsystem: 1,3-propanediol biosynthesis (engineered)